Starch and sucrose metabolism in Escherichia coli KTE21
Subsystem of AGORA2 Escherichia coli KTE21, a genome-scale metabolic model of Escherichia coli KTE21, version 2.01. It holds 27 reactions and 32 genes.

reaction | equation | compartment | EC | gene rule | PMID
BGLA: 1,4-beta-D-Glucan glucohydrolase | cellobiose + H2O → 2 D-glucose | cytosol | 3.2.1.21 | WP_000871496.1 | -
MADGBG: beta-glucosidase (methyl-alpha-D-glucoside) | H2O + alpha-Methyl-D-glucoside ⇌ D-glucose + methanol | cytosol | 3.2.1.21 | WP_000871496.1 | -
MBDGBG: beta-glucosidase | H2O + beta-Methylglucoside ⇌ D-glucose + methanol | cytosol | 3.2.1.21 | WP_000871496.1 | -
MLTP4: Maltose phosphorylase | Maltose + phosphate ⇌ beta D-Glucose 1-phosphate + D-glucose | cytosol | 2.4.1.8 | WE9_RS01560 and WE9_RS01560 | -
TREGLUDR2: alpha,alpha-Trehalose:orthophosphate beta-D-glucosyltransferase | phosphate + Trehalose ⇌ beta D-Glucose 1-phosphate + D-glucose | cytosol | 2.4.1.64 | WE9_RS01560 and WE9_RS01560 | -
S1FBFRCTSLT: Sucrose:sucrose 1F-beta-D-fructosyltransferase | 2 Sucrose ⇌ 1F-beta-D-Fructosylsucrose + D-glucose | cytosol | - | WE9_RS04410 or WP_001305916.1 | -
CELLBK: beta-glucoside kinase, cellobiose kinase | ATP + cellobiose → 6-Phospho-beta-D-glucosyl-(1,4)-D-glucose + ADP + H+ | cytosol | - | WE9_RS03595 or WP_001116587.1 | -
GLCS1: glycogen synthase (ADPGlc) | ADP alpha-D-glucoside(2-) → ADP + Glycogen + H+ | cytosol | 2.4.1.21 | WE9_RS13930 | -
GLCP: glycogen phosphorylase | Glycogen + phosphate → D-Glucose 1-phosphate | cytosol | - | (WP_001521478.1 or WE9_RS13990) or (WP_000993442.1 or WE9_RS13935) | -
G16BPSi: 3 phospho D glyceroyl phosphate alpha D glucose 1 phosphate 6 phosphotransferase | 3-Phospho-D-glyceroyl phosphate + D-Glucose 1-phosphate → 3-Phospho-D-glycerate + Alpha-D-Glucose 1,6-bisphosphate | cytosol | - | WE9_RS11110 | -
G1PPTi: D Glucose 1 phosphate D glucose 1 phosphate 6 phosphotransferase irreversible | 2 D-Glucose 1-phosphate + H+ → Alpha-D-Glucose 1,6-bisphosphate + D-glucose | cytosol | - | WP_001296796.1 | -
MLTP1: Maltodextrin phosphorylase (maltopentaose) | maltopentaose + phosphate ⇌ D-Glucose 1-phosphate + Maltotetraose | cytosol | 2.4.1.1 | WP_001521478.1 or WE9_RS13990 | -
MLTP2: Maltodextrin phosphorylase (maltohexaose) | Maltohexaose + phosphate ⇌ D-Glucose 1-phosphate + maltopentaose | cytosol | 2.4.1.1 | WE9_RS13990 or WP_001521478.1 | -
MLTP3: Maltodextrin phosphorylase (maltoheptaose) | maltoheptaose + phosphate ⇌ D-Glucose 1-phosphate + Maltohexaose | cytosol | 2.4.1.1 | WP_001521478.1 or WE9_RS13990 | -
AMALT4: Amylomaltase (maltohexaose) | Maltose + Maltohexaose → D-glucose + maltoheptaose | cytosol | 2.4.1.25 | WE9_RS13995 | -
AMALT3: Amylomaltase (maltopentaose) | Maltose + maltopentaose → D-glucose + Maltohexaose | cytosol | 2.4.1.25 | WE9_RS13995 | -
AMALT2: Amylomaltase (maltotetraose) | Maltose + Maltotetraose → D-glucose + maltopentaose | cytosol | 2.4.1.25 | WE9_RS13995 | -
MALT6PH: maltose-6-phosphate hydrolase | H2O + Maltose 6-phosphate → D-Glucose 6-phosphate + D-glucose | cytosol | 3.2.1.122 | WE9_RS12255 | -
TRE6PS: alpha,alpha-trehalose-phosphate synthase (UDP-forming) | D-Glucose 6-phosphate + UDPglucose → H+ + alpha,alpha-Trehalose 6-phosphate + UDP | cytosol | 2.4.1.15 | WE9_RS21915 | -
TRE6PH: trehalose-6-phosphate hydrolase | H2O + alpha,alpha-Trehalose 6-phosphate → D-Glucose 6-phosphate + D-glucose | cytosol | 3.2.1.93 | WE9_RS06905 | -
TRE6PP: trehalose-phosphatase | H2O + alpha,alpha-Trehalose 6-phosphate → phosphate + Trehalose | cytosol | 3.1.3.12 | WE9_RS21910 | -
MTI: maltose trehalose isomerase | Trehalose ⇌ Maltose | cytosol | 5.4.99.16 | WP_001521239.1 or WE9_RS16910 | -
AMALT1: Amylomaltase (maltotriose) | Maltose + maltotriose → D-glucose + Maltotetraose | cytosol | 2.4.1.25 | WE9_RS13995 | -
MALT: Alpha-Glucosidase | H2O + Maltose → 2 D-glucose | cytosol | 3.2.1.20 | (WE9_RS05185 or WP_001521795.1 or WP_001521367.1) or WE9_RS09675 or WE9_RS05695 | -
MALTATr: maltose O-acetyltransferase | Acetyl-CoA + Maltose ⇌ Acetyl-maltose + CoA | cytosol | 2.3.1.79 | WE9_RS09390 or WP_001522034.1 | -
TREH: Alpha, Alpha-Trehalase | H2O + Trehalose → 2 D-glucose | cytosol | 3.2.1.28 | WE9_RS03220 or WE9_RS13425 or (WP_001520590.1 or WE9_RS23560) | -
UDPGP: UDPglucose Pyrophosphohydrolase | H2O + UDPglucose → D-Glucose 1-phosphate + 2 H+ + UMP | cytosol | 3.6.1.45, 3.6.1.8, 3.6.1.9 | WE9_RS09275 | -